1307444.5 (emmamglass/Bacterial_Pathogens_GENRE_Database), a genome-scale metabolic model of Fusobacterium hwasookii ChDC F300: subsystems with one or two reactions
The model file names no subsystems; reactions are grouped by the subsystem or pathway that their identifiers have in BiGG, VMH, KEGG or MetaCyc, so a group may be only a fragment of its pathway.
Identifiers like aace:A0U92_05830 are KEGG genes, often of other species, which seem to stand in for this genome's matching genes.

Kdo transfer to lipid IVA III (Chlamydia)
1. Cmp-3-Deoxy-D-Manno-Oct-2-Ulosonate:(Kdo)2-Lipid Iva 3-Deoxy-D-Manno-Oct-2-Ulosonate Transferase [(2->8) Glycosidic Bond-Forming], EC 2.4.99.14
   CMP-KDO + kdo2-lipid iva <=> Kdo3-lipid IVA + CMP + H+  (cytosol)
   Genes: aace:A0U92_05830 or hhl:Halha_2401 or hor:Hore_18890 or aar:Acear_2170

Sphingolipid metabolism
1. Sulfatide sulfohydrolase, EC 3.1.6.1, 3.1.6.8
   Sulfatide + H2O <=> Sulfate + Cerebroside + H+  (cytosol)
   Genes: vir:X953_15095
2. UDPglucose:N-acylsphingosine D-glucosyltransferase, EC 2.4.1.80
   Ceramide + UDP-glucose <=> Glucocerebroside + UDP  (cytosol)
   Genes: fhw:RN87_00285

Steroid hormone biosynthesis
1. Estrone 3-sulfate sulfohydrolase, EC 3.1.6.1, 3.1.6.2
   Estrone 3-sulfate + H2O => Estrone + Sulfate + H+  (cytosol)
   Genes: vir:X953_15095

trehalose degradation I (low osmolarity)
1. R06113, EC 3.2.1.122, 3.2.1.93
   H2O + Trehalose 6-phosphate <=> beta-D-Glucose + beta-D-Glucose 6-phosphate  (cytosol)
   Genes: elp:P12B_c3817

glycerol degradation V
1. Phosphoenolpyruvate:glycerone phosphotransferase, EC 2.7.1.121
   Phosphoenolpyruvate + Glycerone => Pyruvate + Glycerone-phosphate  (cytosol)
   Genes: fhw:RN87_00270 or fhw:RN87_00265 or aja:AJAP_06325 or serm:CLM71_17180 or cug:C1N91_08300 or fhw:RN87_00260

Phosphonate and phosphinate metabolism
1. (2-Aminoethyl)phosphonate:pyruvate aminotransferase, EC 2.6.1.37
   Ciliatine + Pyruvate <=> Phosphonoacetaldehyde + L-Alanine  (cytosol)
   Genes: ppy:PPE_04393 or sbk:SHEWBE_2475

superpathway of seleno-compound metabolism
1. O3-Acetyl-L-serine acetate-lyase (adding hydrogen sulfide), EC 2.5.1.47
   O-Acetyl-L-serine + Selenide <=> Acetate + Selenocysteine  (cytosol)
   Genes: fhw:RN87_04200 or fhw:RN87_08290 or fhw:RN87_09400

Zeatin biosynthesis
1. delta2-isopentenyl-diphosphate:tRNA isopentenyltransferase, EC 2.5.1.75
   tRNA + DMAPP <=> tRNA containing 6-isopentenyladenosine + PPi  (cytosol)
   Genes: fhw:RN87_03660

cyanate degradation
1. Carbonic acid hydro-lyase, EC 4.2.1.1
   H+ + H2CO3 <=> CO2 + H2O  (cytosol)
   Genes: mei:Msip34_0490

superpathway of (Kdo)2-lipid A biosynthesis
1. D-Arabinose-5-Phosphate Aldose-Ketose-Isomerase, EC 5.3.1.13
   D-Ribulose5-phosphate <=> D-Arabinose5-phosphate  (cytosol)
   Genes: fhw:RN87_07740

molybdenum cofactor biosynthesis
1. Adenylyl-Molybdopterin:Molybdate Molybdate Transferase (Amp-Forming), EC 2.10.1.1
   Molybdate + 5'-O-{[({[(5aR,8R,9aR)-2-amino-4-oxo-6-sulfanyl-7-sulfido-3,5,5a,8,9a,10-hexahydro-4H-pyrano[3,2-g]pteridin-8-yl]methoxy}phosphinato)oxy]phosphinato}adenosine + H+ <=> Mo-molybdopterin + H2O + AMP  (cytosol)
   Genes: iva:Isova_2221 or aai:AARI_04680

C5-Branched dibasic acid metabolism
1. L-threo-3-Methylaspartate carboxy-aminomethylmutase, EC 5.4.99.1
   L-threo-3-Methylaspartate <=> L-Glutamate  (cytosol)
   Genes: fhw:RN87_00340 or fhw:RN87_00330

Biosynthesis of unsaturated fatty acids
1. rxn07573, EC 1.1.1.-
   3-Oxostearoyl-CoA + NADPH + H+ <=> 3-Hydroxystearoyl-CoA + NADP  (cytosol)
   Genes: cyp:PCC8801_2383 or asac:ATHSA_1478 or fhw:RN87_05490

D-Alanine metabolism
1. ALAR, EC 5.1.1.1
   L-Alanine <=> D-Alanine  (cytosol)
   Genes: fhw:RN87_05095 or fhw:RN87_05475
2. ALAALAr, EC 6.3.2.4
   ATP + 2 D-Alanine => ADP + Phosphate + H+ + Ala-Ala  (cytosol)
   Genes: fhw:RN87_04515

acetyl-CoA fermentation to butanoate II
1. (S)-3-Hydroxybutanoyl-CoA:NADP+ oxidoreductase, EC 1.1.1.157, 1.1.1.36
   3-Hydroxybutanoyl-CoA + NADP <=> Acetoacetyl-CoA + NADPH + H+  (cytosol)
   Genes: fhw:RN87_08035

Taurine and hypotaurine metabolism
1. Acetyl-Coa:Phosphate Acetyltransferase, EC 2.3.1.8
   Phosphate + Acetyl-CoA <=> Acetylphosphate + CoA  (cytosol)
   Genes: fhw:RN87_08940 or fhw:RN87_00225 or rtg:NCTC13098_06494
2. Acetate Kinase (Ec:2.7.2.1), EC 2.7.2.15
   ATP + Acetate <=> ADP + Acetylphosphate  (cytosol)
   Genes: fhw:RN87_08930

Butirosin and neomycin biosynthesis
1. FMN reductase, EC 1.5.1.-, 1.5.1.29, 1.5.1.38
   NADPH + FMN + H+ <=> NADP + FMNH2  (cytosol)
   Genes: bkw:BkAM31D_04205 or ter:Tery_3252 or dho:Dia5BBH33_16730 or bco:Bcell_0803
2. FMNH2:NAD+ oxidoreductase, EC 1.5.1.-, 1.5.1.29, 1.5.1.39
   NAD + FMNH2 <=> NADH + FMN + H+  (cytosol)
   Genes: dho:Dia5BBH33_16730 or bco:Bcell_0803

Styrene degradation
1. Acrylamidase, EC 3.5.1.4
   Acrylamide + H2O => NH3 + Acrylate  (cytosol)
   Genes: lagg:B0E33_10030 or vei:Veis_0353
2. rxn03799, EC 2.8.3.12
   Acrylate + Acetyl-CoA <=> Acetate + Acrylyl-CoA  (cytosol)
   Genes: fhw:RN87_11200 or fhw:RN87_11205

Penicillin and cephalosporin biosynthesis
1. Penicillin hydrolase, EC 3.5.2.6
   Penam + H2O <=> Penicilloic acid + H+  (cytosol)
   Genes: ped:ING2D1G_1600 or fhw:RN87_03870
2. Cephalosporin-C acetylhdrolase, EC 3.1.1.41
   Cephalosporin C + H2O <=> Deacetylcephalosporin C + Acetate + H+  (cytosol)
   Genes: bae:BATR1942_20230

Steroid degradation
1. Cholesterol:Nad+ 3-Oxidoreductase, EC 1.1.1.145, 5.3.3.1
   Cholesterol + NAD <=> Cholestenone + NADH + H+  (cytosol)
   Genes: kbs:EPA93_33540

Biosynthesis of ansamycins
1. 1-deoxy-1-imino-D-erythrose 4-phosphate synthase, EC 2.2.1.1
   Aminofructose 6-phosphate + ribose-5-phosphate <=> Iminoerythrose 4-phosphate + Sedoheptulose7-phosphate  (cytosol)
   Genes: fhw:RN87_10165 or fhw:RN87_10160

Carbon fixation in photosynthetic organisms
1. Transketolase, Putative, EC 2.2.1.1
   D-fructose-6-phosphate + Glyceraldehyde3-phosphate <=> D-Erythrose4-phosphate + D-Xylulose5-phosphate  (cytosol)
   Genes: fhw:RN87_10165 or fhw:RN87_10160
2. Sedoheptulose 1,7-Bisphosphate D-Glyceraldehyde-3-Phosphate-Lyase, EC 4.1.2.-, 4.1.2.13
   Glycerone-phosphate + D-Erythrose4-phosphate <=> Sedoheptulose 1,7-bisphosphate  (cytosol)
   Genes: fhw:RN87_10330

Biosynthesis of type II polyketide products
1. rxn04545
   Tetracenomycin B2 => Tetracenomycin B3  (cytosol)
   Genes: ag:CAP12605
2. S-Adenosyl-L-Methionine:Tetracenomycin-E O-Methyltransferase, EC 2.1.1.-
   Tetracenomycin A2 => Tetracenomycin E  (cytosol)
   Genes: ag:CAP12605

Carbon fixation pathways in prokaryotes
1. Nadh-Dependent Fumarate Reductase, EC 1.3.1.6
   NAD + Succinate <=> NADH + H+ + Fumarate  (cytosol)
   Genes: aae:aq_835

Toluene degradation
1. 4-Methylmuconolactone lyase (decyclizing), EC 5.5.1.1, 5.5.1.7
   4-Methylmuconolactone => H+ + 3-Methyl-cis,cis-muconate  (cytosol)
   Genes: rer:RER_54220
2. muconate cycloisomerase, EC 5.5.1.1
   3-Methyl-cis,cis-muconate + H+ <=> 3-Methylmuconolactone  (cytosol)
   Genes: rer:RER_54220

Fluorobenzoate degradation
1. 4-fluoromuconolactone lyase (decyclizing), EC 5.5.1.1
   4-Fluoromuconolactone => 3-Fluoro-cis,cis-muconate + H+  (cytosol)
   Genes: rer:RER_54220

Fatty acid elongation
1. Acetyl-Coa C-Acyltransferase, Putative / 3-Ketoacyl-Coa Thiolase, Putative, EC 2.3.1.16, 2.3.1.9
   Butyryl-CoA + Acetyl-CoA <=> 3-Oxohexanoyl-CoA + CoA  (cytosol)
   Genes: fhw:RN87_05495

citrate lyase activation
1. Atp:3'-Dephospho-Coa 5-Triphosphoribosyltransferase, EC 2.4.2.52, 2.7.8.25
   ATP + Dephospho-CoA <=> 2'-(5''-triphosphoribosyl)-3'-dephospho-CoA + Adenine  (cytosol)
   Genes: cso:CLS_26930 or auh:AWM75_07060 or fhw:RN87_04865

Caprolactam degradation
1. epsilon-Caprolactone lactonohydrolase, EC 3.1.1.-, 3.1.1.17
   2-Oxepanone + H2O => 6-Hydroxyhexanoate + H+  (cytosol)
   Genes: psl:Psta_4204
2. N-cyclohexylformamide hydro-lyase, EC 4.2.1.103
   N-Cyclohexylformamide + H+ <=> Cyclohexyl isocyanide + H2O  (cytosol)
   Genes: laj:A0128_15935 or aalg:AREALGSMS7_03657

Cutin, suberine and wax biosynthesis
1. long-chain-primary-alcohol:NADP+ oxidoreductase (CoA-acylating), EC 1.2.1.-
   Long-chain acyl-CoA + 2 NADPH + 2 H+ <=> 1-Alcohol + 2 NADP + CoA  (cytosol)
   Genes: kii:KocCE7_09950

Phenylpropanoid biosynthesis
1. S-Adenosyl-L-Methionine:Caffeoyl-Coa 3-O-Methyltransferase, EC 2.1.1.104
   5-Hydroxyferuloyl-CoA + S-Adenosyl-L-methionine <=> Sinapoyl-CoA + S-Adenosyl-homocysteine + H+  (cytosol)
   Genes: fnu:FN0314

N-Glycan biosynthesis
1. GDPmannose:dolichyl-phosphate O-beta-D-mannosyltransferase, EC 2.4.1.83
   GDP-mannose + Dolichyl phosphate + H+ <=> Dolichyl phosphate D-mannose + GDP  (cytosol)
   Genes: fnu:FN1094

Insect hormone biosynthesis
1. rxn11532
   Farnesal <=> Farnesoic acid  (cytosol)
   Genes: fhw:RN87_05310

Xylene degradation
1. Propanal:Nad+ Oxidoreductase (Coa-Acylating), EC 1.2.1.-, 1.2.1.87
   NAD + CoA + Propanal <=> NADH + H+ + Propionyl-CoA  (cytosol)
   Genes: fhw:RN87_00245

Retinol metabolism
1. all-trans-13,14-dihydroretinol:acceptor 13,14-oxidoreductas, EC 1.3.99.23
   13,14-Dihydroretinol + A <=> Retinol + AH2  (cytosol)
   Genes: chg:AXF12_05555

superpathway of chorismate metabolism
1. rxn47399_c, EC 2.6.1.85
   L-Glutamate => L-Glutamine + Chorismate  (cytosol)

stearate biosynthesis III (fungi)
1. rxn40849_c
   CoA + Stearoyl-[acyl-carrier protein] <=> strcoa + ACP  (cytosol)

hydrogen sulfide biosynthesis II (mammalian)
1. rxn45238_c
   L-Cysteine <=> H2S + (2R)-2-azaniumyl-4-{[(2R)-2-azaniumyl-2-carboxylatoethyl]sulfanyl}butanoate  (cytosol)

iron reduction and absorption
1. RXN-9458.ce
   2 Fe2+ [extracellular] <=> 2 Fe2+ [cytosol]

lovastatin biosynthesis
1. Acyl-Coa:Malonyl-Coa C-Acyltransferase (Decarboxylating, Oxoacyl- And Enoyl-Reducing, Thioester-Hydrolysing), EC 2.3.1.161
   11 NADPH + S-Adenosyl-L-methionine + Acetyl-CoA + 18 H+ + 8 Malonyl-CoA => 6 H2O + 11 NADP + 9 CoA + 8 CO2 + S-Adenosyl-homocysteine + Dihydromonacolin L  (cytosol)

oleate biosynthesis III (cyanobacteria)
1. glycerol-3-phosphate acyltransferase (C18:0)
   Glycerol-3-phosphate + Stearoyl-[acyl-carrier protein] <=> 1-octadecanoyl-sn-glycerol 3-phosphate + ACP  (cytosol)

Inositol phosphate metabolism
1. CDPdiacylglycerol:myo-inositol 3-phosphatidyltransferase, EC 2.7.8.11
   L-Inositol + CDP-diacylglycerol <=> 1-Phosphatidyl-myo-inositol + CMP + H+  (cytosol)
2. 1-Phosphatidyl-D-myo-inositol inositolphosphohydrolase, EC 3.1.4.3, 4.6.1.13
   H2O + 1-Phosphatidyl-myo-inositol <=> H+ + Inositol 1-phosphate + 1,2-Diacyl-sn-glycerol  (cytosol)

L-tyrosine degradation III
1. rxn45449_c
   L-Alanine => Pyruvate + L-Tyrosine  (cytosol)

Steroid biosynthesis
1. (S)-2,3-Epoxysqualene mutase (cyclizing, cycloartenol-forming), EC 5.4.99.8
   Squalene 2,3-oxide <=> Cycloartenol  (cytosol)

palmitate biosynthesis I (animals and fungi)
1. enoyl-[acyl-carrier-protein] reductase (NADPH) (n-C16:0), EC 1.3.1.10, 1.3.1.39
   NADPH + H+ + (2E)-Hexadecenoyl-[acp] <=> NADP + Palmitoyl-ACP  (cytosol)

superpathway of fatty acid biosynthesis II (plant)
1. 3-oxo-stearoyl-[acyl-carrier protein] synthase, EC 2.3.1.41
   2 H+ + Malonyl-CoA + Palmitoyl-ACP <=> CoA + CO2 + 3-Oxostearoyl-[acp]  (cytosol)

nitrogen fixation I (ferredoxin)
1. NITROGENASE-RXN, EC 1.18.6.1
   16 H2O + 16 ATP + N2 + 8 Reduced-ferredoxins <=> 16 ADP + 16 Phosphate + 2 NH3 + 6 H+ + H2 + 8 Oxidized-ferredoxins  (cytosol)

hydrogen production I
1. bifurcating [FeFe] hydrogenase, EC 1.12.1.4
   NAD + 2 H2 + 2 Oxidized-ferredoxins <=> NADH + 3 H+ + 2 Reduced-ferredoxins  (cytosol)